blankName (saracardoso/Metabolic_Models): Fatty acid biosynthesis
Organism: Homo sapiens
62 reactions and 22 genes.

1. MAR00709, EC 3.1.2.2, 3.1.2.22
   H2O + palmitoyl-CoA -> CoA + H+ + palmitate  (peroxisome)
   Genes: ACOT7 or ACOT2 or PPT1 or BAAT or ACOT4 or ACOT1 or ACOT6 or PPT2 or EGFL8
   Evidence: PMID 10092594, 6151837 Closed in the default model.

2. MAR02172, EC 3.1.2.14, 3.1.2.21
   dodecanoyl-[ACP] + H2O -> [ACP] + H+ + lauric acid  (cytosol)
   Genes: OLAH or FASN Closed in the default model.

3. MAR02150, EC 2.3.1.85
   [ACP] + acetyl-CoA -> acetyl-[ACP] + CoA  (cytosol)
   Genes: FASN
   Evidence: PMID 11750882, 4452359, 6137188, 7567999, 7834997, 8962082

4. MAR02151, EC 2.3.1.85, 2.3.1.39
   [ACP] + malonyl-CoA -> CoA + malonyl-[ACP]  (cytosol)
   Genes: MCAT or FASN
   Evidence: PMID 11750882, 12882974, 4452359, 6137188, 7567999, 7834997, 8962082

5. 3-Oxoacyl-Acp Synthase, Mitochondrial Polyunsaturated Fatty Acid Biosynthesis, EC 2.3.1.85
   H+ + hexadecanoyl-[ACP] + malonyl-[ACP] -> [ACP] + CO2 + 3-Oxostearoyl-ACP  (cytosol)
   Genes: OXSM
   Evidence: PMID 11750882, 4452359, 6137188, 7567999, 7834997, 8962082

6. Fatty Acid Synthase Polyunsaturated Fatty Acid Biosynthesis, EC 2.3.1.85
   H+ + NADPH + 3-Oxostearoyl-ACP -> NADP+ + 3-Hydroxystearoyl-ACP  (cytosol)
   Genes: FASN
   Evidence: PMID 11750882, 4452359, 6137188, 7567999, 7834997, 8962082

7. Fatty Acid Synthase Polyunsaturated Fatty Acid Biosynthesis, EC 2.3.1.85
   3-Hydroxystearoyl-ACP -> H2O + (2E)-Octadecenoyl-ACP  (cytosol)
   Genes: FASN
   Evidence: PMID 7567999

8. Fatty Acid Synthase Polyunsaturated Fatty Acid Biosynthesis, EC 2.3.1.85
   H+ + NADPH + (2E)-Octadecenoyl-ACP -> NADP+ + Stearoyl-ACP  (cytosol)
   Genes: FASN
   Evidence: PMID 7567999

9. Oleoyl-Acp Hydrolase, EC 2.3.1.85
   H2O + Stearoyl-ACP -> [ACP] + H+ + stearate  (cytosol)
   Genes: OLAH
   Evidence: PMID 7567999

10. MAR02177, EC 3.1.2.14, 2.3.1.85
   H2O + tetradecanoyl-[ACP] -> [ACP] + H+ + myristic acid  (cytosol)
   Genes: OLAH or FASN Closed in the default model.

11. MAR02182, EC 3.1.2.14, 2.3.1.85
   H2O + hexadecanoyl-[ACP] -> [ACP] + H+ + palmitate  (cytosol)
   Genes: OLAH or FASN
   Evidence: PMID 7567999 Closed in the default model.

12. Fas180, EC 2.7.1.91
   3 H+ + malonyl-CoA + 2 NADPH + palmitate -> CO2 + CoA + H2O + 2 NADP+ + stearate  (cytosol)
   Evidence: PMID 22041191 Closed in the default model.

13. MAR02248, EC 3.1.2.14, 2.3.1.85
   H2O + tridecanoyl-[ACP] -> [ACP] + H+ + tridecylic acid  (cytosol)
   Genes: OLAH or FASN Closed in the default model.

14. MAR02253, EC 3.1.2.14, 2.3.1.85
   H2O + pentadecanoyl-[ACP] -> [ACP] + H+ + pentadecylic acid  (cytosol)
   Genes: OLAH or FASN Closed in the default model.

15. MAR02258, EC 3.1.2.14, 2.3.1.85
   H2O + heptadecanoyl-[ACP] -> [ACP] + H+ + margaric acid  (cytosol)
   Genes: OLAH or FASN

16. Fatty Acyl Coenzyme A Desaturase (N-C18:2CoA -> N-C18:3CoA), EC 1.14.19.1
   H+ + linolenoyl-CoA + NADH + O2 -> (6Z,9Z,12Z,15Z)-octadecatetraenoyl-CoA + 2 H2O + NAD+  (cytosol)
   Genes: FADS2 Closed in the default model.

17. Fatty-Acyl Coenzyme A Elongation (N-C20:4CoA), EC 2.3.1.86
   (6Z,9Z,12Z,15Z)-octadecatetraenoyl-CoA + 5 H+ + malonyl-CoA + 4 NADPH + O2 -> (8Z,11Z,14Z,17Z)-eicosatetraenoyl-CoA + CO2 + CoA + 3 H2O + 4 NADP+  (cytosol)
   Genes: ELOVL5 or ELOVL4 or ELOVL6 or ELOVL2
   Evidence: PMID 11138005, 15189125 Closed in the default model.

18. Fatty Acyl Coenzyme A Desaturase (N-C20:4CoA -> N-C20:5CoA), EC 1.14.19.1
   (8Z,11Z,14Z,17Z)-eicosatetraenoyl-CoA + H+ + NADH + O2 -> (5Z,8Z,11Z,14Z,17Z)-eicosapentaenoyl-CoA + 2 H2O + NAD+  (cytosol)
   Genes: FADS1 Closed in the default model.

19. Fatty-Acyl Coenzyme A Elongation (N-C20:5CoA), EC 2.3.1.86
   (5Z,8Z,11Z,14Z,17Z)-eicosapentaenoyl-CoA + 5 H+ + malonyl-CoA + 4 NADPH + O2 -> (7Z,10Z,13Z,16Z,19Z)-docosapentaenoyl-CoA + CO2 + CoA + 3 H2O + 4 NADP+  (cytosol)
   Genes: ELOVL5 or ELOVL4 or ELOVL6 or ELOVL2
   Evidence: PMID 11138005, 15189125 Closed in the default model.

20. Fatty Acyl Coenzyme A Desaturase (N-C18:2CoA -> N-C18:3CoA), EC 1.14.99.25
   H+ + linoleoyl-CoA + NADH + O2 -> gamma-linolenoyl-CoA + 2 H2O + NAD+  (cytosol)
   Genes: FADS2 or FADS1 Closed in the default model.

21. Fatty-Acyl Coenzyme A Elongation (N-C18:3CoA), EC 2.3.1.86
   gamma-linolenoyl-CoA + 5 H+ + malonyl-CoA + 4 NADPH + O2 -> CO2 + CoA + dihomo-gamma-linolenoyl-CoA + 3 H2O + 4 NADP+  (cytosol)
   Genes: ELOVL5 or ELOVL4 or ELOVL6 or ELOVL2
   Evidence: PMID 11138005, 15189125 Closed in the default model.

22. Fatty Acyl Coenzyme A Desaturase (N-C20:3CoA -> N-C20:4CoA), EC 1.14.19.1
   dihomo-gamma-linolenoyl-CoA + H+ + NADH + O2 -> arachidonyl-CoA + 2 H2O + NAD+  (cytosol)
   Genes: FADS1 Closed in the default model.

23. Fatty-Acyl Coenzyme A Elongation (N-C20:4CoA), EC 2.3.1.86
   arachidonyl-CoA + 5 H+ + malonyl-CoA + 4 NADPH + O2 -> (7Z,10Z,13Z,16Z)-docosatetraenoyl-CoA + CO2 + CoA + 3 H2O + 4 NADP+  (cytosol)
   Genes: ELOVL5 or ELOVL4 or ELOVL6 or ELOVL2
   Evidence: PMID 11138005, 15189125 Closed in the default model.

24. Fatty Acyl Coenzyme A Desaturase (N-C22:4CoA -> N-C22:5CoA), EC 1.14.19.1
   H+ + NADH + O2 + (7Z,10Z,13Z,16Z)-docosatetraenoyl-CoA -> (4Z,7Z,10Z,13Z,16Z)-docosapentaenoyl-CoA + 2 H2O + NAD+  (peroxisome) Closed in the default model.

25. Fatty Acyl Coenzyme A Desaturase (N-C22:5CoA -> N-C22:6CoA), EC 1.14.19.1
   H+ + NADH + O2 + (7Z,10Z,13Z,16Z,19Z)-docosapentaenoyl-CoA -> (4Z,7Z,10Z,13Z,16Z,19Z)-docosahexaenoyl-CoA + 2 H2O + NAD+  (peroxisome)

26. Fatty Acyl Coenzyme A Synthase (N-C8:0CoA), Lumped Reaction, EC 2.3.1.86
   acetyl-CoA + 9 H+ + 3 malonyl-CoA + 6 NADPH -> 3 CO2 + 3 CoA + 3 H2O + 6 NADP+ + octanoyl-CoA  (cytosol)
   Genes: FASN
   Evidence: PMID 11756679, 15507492, 2669958

27. Fatty Acyl Coenzyme A Synthase (N-C10:0CoA), EC 2.3.1.86
   3 H+ + malonyl-CoA + 2 NADPH + octanoyl-CoA -> CO2 + CoA + decanoyl-CoA + H2O + 2 NADP+  (cytosol)
   Evidence: PMID 11756679, 15507492, 2669958 Closed in the default model.

28. Fatty-Acyl Coenzyme A Synthase (N-C12:0CoA), EC 2.3.1.86
   decanoyl-CoA + 3 H+ + malonyl-CoA + 2 NADPH -> CO2 + CoA + H2O + lauroyl-CoA + 2 NADP+  (cytosol)
   Evidence: PMID 11756679, 15507492 Closed in the default model.

29. Fatty-Acyl Coenzyme A Synthase (N-C14:0CoA), EC 2.3.1.86
   3 H+ + lauroyl-CoA + malonyl-CoA + 2 NADPH -> CO2 + CoA + H2O + myristoyl-CoA + 2 NADP+  (cytosol)
   Evidence: PMID 11756679, 15507492, 2669958 Closed in the default model.

30. Fatty-Acyl Coenzyme A Synthase (N-C16:0CoA), EC 2.3.1.86
   3 H+ + malonyl-CoA + myristoyl-CoA + 2 NADPH -> CO2 + CoA + H2O + 2 NADP+ + palmitoyl-CoA  (cytosol)
   Evidence: PMID 11756679, 15507492, 2669958 Closed in the default model.

31. Palmitoyl Coenzyme A Desaturase (N-C16:0CoA -> N-C16:1CoA), EC 1.14.19.1
   H+ + NADH + O2 + palmitoyl-CoA -> 2 H2O + NAD+ + palmitoleoyl-CoA  (cytosol)
   Genes: SCD
   Evidence: PMID 14967823 Closed in the default model.

32. RE3241C, EC 2.3.1.16
   H+ + malonyl-CoA + palmitoleoyl-CoA -> CO2 + CoA + 3-Oxo-Cis-9-Octadecenoyl Coenzyme A  (cytosol)
   Genes: ELOVL5 or ELOVL4 or ELOVL6 or ELOVL2
   Evidence: PMID 10970790 Closed in the default model.

33. RE3242C, EC 2.3.1.16
   H+ + NADPH + 3-Oxo-Cis-9-Octadecenoyl Coenzyme A -> NADP+ + 3(S)-Hydroxy-Cis-9-Octadecenoyl Coenzyme A  (cytosol)
   Evidence: PMID 10970790 Closed in the default model.

34. RE3243C, EC 4.2.1.17
   3(S)-Hydroxy-Cis-9-Octadecenoyl Coenzyme A -> H2O + Trans,Cis-2,9-Octadecadienoyl Coenzyme A  (cytosol)
   Evidence: PMID 10970790, 11567032, 2114179 Closed in the default model.

35. RE3244C, EC 5.1.99.4
   H+ + NADPH + Trans,Cis-2,9-Octadecadienoyl Coenzyme A -> NADP+ + oleoyl-CoA  (cytosol)
   Evidence: PMID 10970790 Closed in the default model.

36. Fatty Acyl Coenzyme A Desaturase (N-C18:1CoA -> N-C18:2CoA), EC 1.14.99.25
   H+ + NADH + O2 + oleoyl-CoA -> (6Z,9Z)-octadecadienoyl-CoA + 2 H2O + NAD+  (cytosol)
   Genes: FADS2 Closed in the default model.

37. Fatty-Acyl Coenzyme A Synthase (N-C18:0CoA), EC 2.3.1.86
   3 H+ + malonyl-CoA + 2 NADPH + palmitoyl-CoA -> CO2 + CoA + H2O + 2 NADP+ + stearoyl-CoA  (cytosol)
   Evidence: PMID 11756679, 15507492, 2669958 Closed in the default model.

38. Stearoyl Coenzyme A Desaturase (N-C18:0CoA -> N-C18:1CoA), EC 1.14.19.1
   H+ + NADH + O2 + stearoyl-CoA -> 2 H2O + NAD+ + oleoyl-CoA  (cytosol)
   Genes: SCD
   Evidence: PMID 14967823 Closed in the default model.

39. Stearoyl Coenzyme A Desaturase (N-C18:0CoA -> N-C18:1CoA), EC 1.14.19.1
   H+ + NADH + O2 + stearoyl-CoA -> 2 H2O + NAD+ + 11-Octadecenoyl Coenzyme A  (cytosol)
   Genes: SCD
   Evidence: PMID 14967823

40. Fatty Acyl Coenzyme A Desaturase (N-C18:1CoA -> N-C18:2CoA), EC 1.14.19.1
   H+ + NADH + O2 + 11-Octadecenoyl Coenzyme A -> (6Z,9Z)-octadecadienoyl-CoA + 2 H2O + NAD+  (cytosol)
   Genes: FADS2 Closed in the default model.

41. Stearoyl Coenzyme A Desaturase (N-C18:0CoA -> N-C18:1CoA), EC 1.14.19.1
   H+ + NADH + O2 + stearoyl-CoA -> (2E)-octadecenoyl-CoA + 2 H2O + NAD+  (cytosol)
   Genes: SCD
   Evidence: PMID 14967823

42. Fatty Acyl Coenzyme A Desaturase (N-C18:1CoA -> N-C18:2CoA), EC 1.14.99.25
   (2E)-octadecenoyl-CoA + H+ + NADH + O2 -> (6Z,9Z)-octadecadienoyl-CoA + 2 H2O + NAD+  (cytosol)
   Genes: FADS2 Closed in the default model.

43. Desaturation of Myristic Acid to 9-Tetradecenoic Acid, EC 1.14.19.1
   H+ + myristoyl-CoA + NADH + O2 -> 2 H2O + NAD+ + Tetradecenoyl Coenzyme A (N-C14:1)  (cytosol)
   Genes: FADS2 Closed in the default model.

44. B-Ketoacyl Synthetase (Palmitate, N-C16:0), EC 2.3.1.85
   acetyl-CoA + 20 H+ + 7 malonyl-CoA + 14 NADPH -> 7 CO2 + 8 CoA + 6 H2O + 14 NADP+ + palmitate  (cytosol)
   Evidence: PMID 11756679, 15507492, 2669958 Closed in the default model.

45. (3R)-3-Hydroxytetradecanoyl-[Acyl-Carrier-Protein]:NADP+ Oxidoreductase Fatty Acid Biosynthesis, EC 2.3.1.85
   HMA + NADP+ -> 3-oxotetradecanoyl-[ACP] + H+ + NADPH  (cytosol)
   Genes: FASN
   Evidence: PMID 11750882, 4452359, 6137188, 7567999, 7834997, 8962082

46. RE0569E
   H+ + malonyl-CoA + eicosanoyl-CoA -> CO2 + CoA + 3-oxodocosanoyl-CoA  (extracellular)
   Genes: LOXL2
   Evidence: PMID 10479480 Closed in the default model.

47. RE3241R, EC 2.3.1.16
   H+ + malonyl-CoA + palmitoleoyl-CoA -> CO2 + CoA + 3-Oxo-Cis-9-Octadecenoyl Coenzyme A  (endoplasmic reticulum)
   Genes: ELOVL5 or ELOVL1 or ELOVL6 or ELOVL2
   Evidence: PMID 10970790

48. RE3242R, EC 4.2.1.17
   H+ + NADPH + 3-Oxo-Cis-9-Octadecenoyl Coenzyme A <-> NADP+ + 3(S)-Hydroxy-Cis-9-Octadecenoyl Coenzyme A  (endoplasmic reticulum)
   Genes: ELOVL1
   Evidence: PMID 10970790

49. RE3243R, EC 4.2.1.17
   3(S)-Hydroxy-Cis-9-Octadecenoyl Coenzyme A <-> H2O + Trans,Cis-2,9-Octadecadienoyl Coenzyme A  (endoplasmic reticulum)
   Genes: ELOVL1
   Evidence: PMID 10970790, 11567032, 2114179

50. RE3244R
   H+ + NADPH + Trans,Cis-2,9-Octadecadienoyl Coenzyme A <-> NADP+ + oleoyl-CoA  (endoplasmic reticulum)
   Genes: ELOVL1
   Evidence: PMID 10970790

51. RE3224R
   H+ + malonyl-CoA + oleoyl-CoA -> CO2 + CoA + 3-oxo-11-cis-eicosenoyl-CoA  (endoplasmic reticulum)
   Genes: ELOVL5 or ELOVL1 or ELOVL6 or ELOVL2
   Evidence: PMID 10970790

52. RE3227R
   H+ + NADPH + 3-oxo-11-cis-eicosenoyl-CoA <-> NADP+ + 3(S)-hydroxy-11-cis-eicosenoyl-CoA  (endoplasmic reticulum)
   Genes: ELOVL1
   Evidence: PMID 10970790

53. RE3228R
   3(S)-hydroxy-11-cis-eicosenoyl-CoA <-> H2O + trans,cis-2,11-eicosadienoyl-CoA  (endoplasmic reticulum)
   Genes: ELOVL1
   Evidence: PMID 10970790

54. RE3229R
   H+ + NADPH + trans,cis-2,11-eicosadienoyl-CoA <-> (11Z)-eicosenoyl-CoA + NADP+  (endoplasmic reticulum)
   Genes: ELOVL1
   Evidence: PMID 10970790

55. RE3225R
   (11Z)-eicosenoyl-CoA + H+ + malonyl-CoA -> CO2 + CoA + 3-oxo-13cis-docosenoyl-CoA  (endoplasmic reticulum)
   Genes: ELOVL5 or ELOVL1 or ELOVL6 or ELOVL2
   Evidence: PMID 10970790

56. RE3230R
   H+ + NADPH + 3-oxo-13cis-docosenoyl-CoA <-> NADP+ + 3(S)-hydroxy-13-cis-docosenoyl-CoA  (endoplasmic reticulum)
   Genes: ELOVL1
   Evidence: PMID 10970790

57. RE3231R
   3(S)-hydroxy-13-cis-docosenoyl-CoA <-> H2O + trans,cis-2,13-docosadienoyl-CoA  (endoplasmic reticulum)
   Genes: ELOVL1
   Evidence: PMID 10970790

58. RE3232R
   H+ + NADPH + trans,cis-2,13-docosadienoyl-CoA <-> (13Z)-docosenoyl-CoA + NADP+  (endoplasmic reticulum)
   Genes: ELOVL1
   Evidence: PMID 10970790

59. RE3226R
   (13Z)-docosenoyl-CoA + H+ + malonyl-CoA -> CO2 + CoA + 3-oxo-cis-15-tetracosaenoyl-CoA  (endoplasmic reticulum)
   Genes: ELOVL5 or ELOVL1 or ELOVL6 or ELOVL2
   Evidence: PMID 10970790

60. RE3234R, EC 1.1.1.35
   H+ + NADPH + 3-oxo-cis-15-tetracosaenoyl-CoA <-> NADP+ + 3(S)-hydroxy-cis-15-tetracosaenoyl-CoA  (endoplasmic reticulum)
   Genes: ELOVL1
   Evidence: PMID 10970790

61. RE3235R, EC 1.1.1.35
   3(S)-hydroxy-cis-15-tetracosaenoyl-CoA <-> H2O + trans,cis-2,15-tetracosadienoyl-CoA  (endoplasmic reticulum)
   Genes: ELOVL1
   Evidence: PMID 10970790

62. RE3236R
   H+ + NADPH + trans,cis-2,15-tetracosadienoyl-CoA <-> (15Z)-tetracosenoyl-CoA + NADP+  (endoplasmic reticulum)
   Genes: ELOVL1
   Evidence: PMID 10970790

Genes: ACOT7, ACOT2, PPT1, BAAT, ACOT4, ACOT1, ACOT6, PPT2, EGFL8, FASN, MCAT, OLAH, SCD, FADS2, FADS1, ELOVL5, ELOVL4, ELOVL6, ELOVL2, OXSM, LOXL2, ELOVL1